Model Exported from COBRA Toolbox (emilpaulitz/PCM): Riboflavin metabolism
Organism: Arabidopsis thaliana
12 reactions and 5 genes.

1. GTP 7,8-8,9-dihydrolase (diphosphate-forming) (R00425), EC 3.5.4.25
   4 H2O, water + Guanosine triphosphate <=> 2 Orthophosphate + Formate + H+, proton + 2,5-Diamino-6-(5-phospho-D-ribosylamino)pyrimidin-4(3H)-one  (chloroplast)
   Genes: LOC101263963 or ribA
   Rhea 23704, 23705; KEGG R00425; MetaNetX MNXR198475

2. 5-amino-6-(5-phospho-D-ribitylamino)uracil phosphohydrolase (R07280), EC 3.1.3.104
   H2O, water + 5-Amino-6-(5'-phospho-D-ribitylamino)uracil <=> Orthophosphate + 2 H+, proton + 5-Amino-6-(1-D-ribitylamino)uracil  (chloroplast)
   Rhea 25197, 25198; KEGG R07280; MetaNetX MNXR198898

3. D-ribulose 5-phosphate formate-lyase (L-3,4-dihydroxybutan-2-one 4-phosphate-forming) (R07281), EC 4.1.99.12
   H+, proton + Ribulose 5-phosphate => Formate + L-3,4-Dihydroxybutan-2-one 4-phosphate  (chloroplast)
   Genes: ribA
   KEGG R07281; MetaNetX MNXR190886

4. lumazine synthase; 2.5.1.78 (R04457)
   5-Amino-6-(1-D-ribitylamino)uracil + L-3,4-Dihydroxybutan-2-one 4-phosphate <=> 2 H2O, water + Orthophosphate + 2 H+, proton + 6,7-Dimethyl-8-(D-ribityl)lumazine  (chloroplast)
   Genes: LOC101251867 or LOC101259864
   KEGG R04457; MetaNetX MNXR192629

5. diaminohydroxyphosphoribosylaminopyrimidine deaminase; 3.5.4.26 (R03459)
   H2O, water + H+, proton + 2,5-Diamino-6-(5-phospho-D-ribosylamino)pyrimidin-4(3H)-one => Ammonia + 5-Amino-6-(5'-phosphoribosylamino)uracil  (chloroplast)
   Rhea 21868, 21869; KEGG R03459; MetaNetX MNXR198551

6. aminodioxyphosphoribosylaminopyrimidine reductase; 1.1.1.193 (R03458)
   NADPH + H+, proton + 5-Amino-6-(5'-phosphoribosylamino)uracil => NADP+ + 5-Amino-6-(5'-phospho-D-ribitylamino)uracil  (chloroplast)
   Rhea 17845, 17846; KEGG R03458; MetaNetX MNXR198874

7. FAD nucleotidohydrolase; 3.6.1.18 (R00160)
   H2O, water + FAD; Flavin adenine dinucleotide => Adenosine 5-monophosphate + 2 H+, proton + FMN; Riboflavin-5-phosphate  (chloroplast)
   Genes: LOC101263980
   KEGG R00160; MetaNetX MNXR198816

8. FAD synthase; 2.7.7.2 (R00161)
   Adenosine 5-triphosphate + H+, proton + FMN; Riboflavin-5-phosphate => Diphosphate, Pyrophosphate + FAD; Flavin adenine dinucleotide  (chloroplast)
   KEGG R00161; MetaNetX MNXR198814

9. FADH2:NADP+ oxidoreductase (R09520), EC 1.5.1.30, 1.5.1.45
   NADPH + H+, proton + FAD; Flavin adenine dinucleotide <=> NADP+ + FADH2  (chloroplast)
   Genes: unknown gene
   Rhea 30151, 30152; KEGG R09520; MetaNetX MNXR192652
   Note: Added for modeling purpose. Some way of activating FAD must be present

10. riboflavin kinase; 2.7.1.26 (R00549)
   Adenosine 5-triphosphate + H+, proton + Riboflavin => Adenosine 5-diphosphate + FMN; Riboflavin-5-phosphate  (chloroplast)
   KEGG R00549; MetaNetX MNXR198808

11. riboflavin synthase; 2.5.1.9 (R00066)
   2 6,7-Dimethyl-8-(D-ribityl)lumazine => 5-Amino-6-(1-D-ribitylamino)uracil + Riboflavin  (chloroplast)
   Rhea 20772, 20773; KEGG R00066; MetaNetX MNXR198700

12. riboflavin transporter (Tr_riboflav)
   Riboflavin [chloroplast] => Riboflavin [cytosol]
   Note: Riboflavin produced in chloroplasts and metabolized in plastid, cytosol, mitochondrion according to Sandoval et al 2008 ( 10.1074/jbc.M803416200 )